KBase model GCF_000025945.1: Nicotinate and nicotinamide metabolism
Organism: Desulfotalea psychrophila LSv54
11 reactions and 8 genes.
The model file names no subsystems; reactions are grouped by the subsystem or pathway that their identifiers have in BiGG, VMH, KEGG or MetaCyc, so a group may be only a fragment of its pathway.

1. Nicotinamide ribonucleotide phosphohydrolase (rxn01670_c0), EC 3.1.3.5
   H2O + Nicotinamide ribonucleotide => Phosphate + N-Ribosylnicotinamide  (cytosol)
   Genes: DP_RS06880

2. N-Ribosylnicotinamide:orthophosphate ribosyltransferase (rxn01646_c0), EC 2.4.2.1
   Phosphate + N-Ribosylnicotinamide <=> H+ + Nicotinamide + Ribose 1-phosphate  (cytosol)
   Genes: DP_RS11775

3. Nicotinate D-ribonucleoside:orthophosphate ribosyltransferase (rxn01647_c0), EC 2.4.2.1
   Phosphate + Nicotinate D-ribonucleoside <=> H+ + Niacin + Ribose 1-phosphate  (cytosol)
   Genes: DP_RS11775

4. ATP:NAD+ 2'-phosphotransferase (rxn00077_c0), EC 2.7.1.23
   ATP + NAD <=> NADP + ADP + H+  (cytosol)
   Genes: DP_RS11400

5. L-aspartate:oxygen oxidoreductase (rxn00338_c0), EC 1.4.3.16
   O2 + L-Aspartate => H2O2 + H+ + Iminoaspartate  (cytosol)
   Genes: DP_RS03580

6. glycerone phosphate:iminosuccinate alkyltransferase (cyclizing) (rxn02988_c0), EC 2.5.1.72
   Glycerone-phosphate + Iminoaspartate => 2 H2O + Phosphate + Quinolinate  (cytosol)
   Genes: DP_RS12790

7. Nicotinate-nucleotide:pyrophosphate phosphoribosyltransferase (carboxylating) (rxn02402_c0), EC 2.4.2.19
   H+ + PRPP + Quinolinate => CO2 + PPi + Nicotinate ribonucleotide  (cytosol)
   Genes: DP_RS09155

8. Nicotinate D-ribonucleotide phosphohydrolase (rxn02400_c0), EC 3.1.3.5
   H2O + Nicotinate ribonucleotide <=> Phosphate + Nicotinate D-ribonucleoside  (cytosol)
   Genes: DP_RS06880

9. ATP:nicotinamide-nucleotide adenylyltransferase (rxn02155_c0), EC 2.7.7.1, 2.7.7.18
   ATP + Nicotinate ribonucleotide <=> PPi + Deamido-NAD  (cytosol)
   Genes: DP_RS17070

10. Deamido-NAD+:L-glutamine amido-ligase (AMP-forming) (rxn00190_c0), EC 6.3.5.1
   H2O + ATP + L-Glutamine + Deamido-NAD => NAD + PPi + AMP + L-Glutamate + 2 H+  (cytosol)
   Genes: DP_RS14785

11. deamido-NAD+:ammonia ligase (AMP-forming) (rxn00138_c0), EC 6.3.1.5, 6.3.5.1
   ATP + NH3 + Deamido-NAD => NAD + PPi + AMP + 2 H+  (cytosol)
   Genes: DP_RS14785